Glycerolipid metabolism - Clostridium botulinum BKT015925
KEGG pathway cbn00561
Organism: Clostridium botulinum BKT015925 (Prokaryotes > Bacteria > Clostridia > Clostridium)
The steps and any description are KEGG's general ones. This genome's genes are matched to them by orthology.
Class: Metabolism > Lipid metabolism

Acylglycerol degradation (module M00098, partly present)
1. Triacylglycerol => 1,2-Diacyl-sn-glycerol. Triacylglycerol + H2O <=> 1,2-Diacyl-sn-glycerol + Fatty acid (R02250, EC 3.1.1.3). Catalysed by triacylglycerol lipase: CbC4_1369, CbC4_2368.
2. 1,2-Diacyl-sn-glycerol => 1-Acylglycerol. 1,2-Diacyl-sn-glycerol + H2O <=> 1-Acylglycerol + Fatty acid (R02687, EC 3.1.1.3). Catalysed by triacylglycerol lipase: CbC4_1369, CbC4_2368.
3. 1-Acylglycerol => Glycerol. Reaction R01351. No gene is listed for this step.

Further reactions
  1-Acyl-sn-glycerol 3-phosphate => Phosphatidate. Phosphatidate + CoA <=> 1-Acyl-sn-glycerol 3-phosphate + Acyl-CoA (R02241, EC 2.3.1.51). Catalysed by 1-acyl-sn-glycerol-3-phosphate acyltransferase: CbC4_0555, CbC4_1899.
  Glycerol => sn-Glycerol 3-phosphate. ATP + Glycerol <=> ADP + sn-Glycerol 3-phosphate (R00847, EC 2.7.1.30). Catalysed by glycerol kinase: glpK (CbC4_2341), CbC4_2344.
  1,2-Diacyl-sn-glycerol => Phosphatidate. ATP + 1,2-Diacyl-sn-glycerol <=> ADP + Phosphatidate (R02240, EC 2.7.1.107). Catalysed by diacylglycerol kinase (ATP): dgkA (CbC4_1821).
  Digalactosyl-diacylglycerol => 1,2-Diacyl-3-beta-D-galactosyl-sn-glycerol. Digalactosyl-diacylglycerol + H2O <=> 1,2-Diacyl-3-beta-D-galactosyl-sn-glycerol + D-Galactose (R04470, EC 3.2.1.22). Catalysed by alpha-galactosidase: CbC4_0354.
  Glycerone => Glycerone phosphate. Phosphoenolpyruvate + Glycerone <=> Pyruvate + Glycerone phosphate (R01012, EC 2.7.1.121). Catalysed by phosphoenolpyruvate---glycerone phosphotransferase subunit DhaK: dhaK (CbC4_2421); phosphoenolpyruvate---glycerone phosphotransferase subunit DhaL: CbC4_2420; phosphoenolpyruvate---glycerone phosphotransferase subunit DhaM: CbC4_2419.
  D-Glycerate => 2-Phospho-D-glycerate. D-Glycerate + ATP <=> 2-Phospho-D-glycerate + ADP (R08572, EC 2.7.1.165). Catalysed by glycerate 2-kinase: CbC4_0111.
  3-Hydroxypropanal => Propane-1,3-diol. Propane-1,3-diol + NAD+ <=> 3-Hydroxypropanal + NADH + H+ (R03119, EC 1.1.1.202). Catalysed by 1,3-propanediol dehydrogenase: CbC4_0336.
  Acyl-[acyl-carrier protein] => Acyl phosphate. Acyl-[acyl-carrier protein] + Orthophosphate <=> Acyl phosphate + Acyl-carrier protein (R12240, EC 2.3.1.274). Catalysed by phosphate acyltransferase: plsX (CbC4_1479).
